ecoli (jotech/gapseq): aminopropylcadaverine biosynthesis
Organism: an organism or community that the file does not name
3 reactions and 7 genes.

1. S-adenosyl-L-methionine carboxy-lyase [(5-deoxy-5-adenosyl)(3-aminopropyl)methylsulfonium-forming] (rxn00127_c0), EC 4.1.1.50
   H+ + S-Adenosyl-L-methionine → CO2 + S-Adenosylmethioninamine  (cytosol)
   Genes: NP_414662.1

2. S-adenosylmethioninamine:cadaverine 3-aminopropyltransferase (rxn12049_c0), EC 2.5.1.16
   S-Adenosylmethioninamine + Cadaverine ⇌ H+ + 5-Methylthioadenosine + Aminopropylcadaverine  (cytosol)
   Genes: NP_414663.1

3. L-lysine carboxy-lyase (cadaverine-forming) (rxn00322_c0), EC 4.1.1.18
   H+ + L-Lysine → CO2 + Cadaverine  (cytosol)
   Genes: NP_414728.1 or NP_415220.1 or NP_417440.4 or NP_418541.2 or NP_418555.1